# Cardiolipin Biosynthesis CL(20:4(5Z,8Z,11Z,14Z)/20:4(5Z,8Z,11Z,14Z)/18:2(9Z,12Z)/16:0) (SMP0079900, PW080916)

Organism: Bos taurus
Category: Metabolic

## Reactions
1. NADH + Dihydroxyacetone phosphate + Hydrogen Ion => NAD + Glycerol 3-phosphate; catalysed by Glycerol-3-phosphate dehydrogenase [NAD(+)], cytoplasmic (GPD1)
2. Arachidonyl-CoA + Glycerol 3-phosphate => Coenzyme A + LPA(20:4(5Z,8Z,11Z,14Z)/0:0); catalysed by Dihydroxyacetone phosphate acyltransferase (GNPAT)
3. LPA(20:4(5Z,8Z,11Z,14Z)/0:0) + Arachidonyl-CoA => Coenzyme A + PA(20:4(5Z,8Z,11Z,14Z)/20:4(5Z,8Z,11Z,14Z)); catalysed by 1-acyl-sn-glycerol-3-phosphate acyltransferase delta (AGPAT4)
4. Transport: PA(20:4(5Z,8Z,11Z,14Z)/20:4(5Z,8Z,11Z,14Z)) [Mitochondrial Outer Membrane] => PA(20:4(5Z,8Z,11Z,14Z)/20:4(5Z,8Z,11Z,14Z)) [Mitochondrial Inner Membrane]
5. Cytidine triphosphate + PA(20:4(5Z,8Z,11Z,14Z)/20:4(5Z,8Z,11Z,14Z)) => Pyrophosphate + CDP-DG(20:4(5Z,8Z,11Z,14Z)/20:4(5Z,8Z,11Z,14Z)); catalysed by Phosphatidate cytidylyltransferase 2 (CDS2); EC 2.7.7.41
6. CDP-DG(20:4(5Z,8Z,11Z,14Z)/20:4(5Z,8Z,11Z,14Z)) + Glycerol 3-phosphate => Cytidine monophosphate + PGP(20:4(5Z,8Z,11Z,14Z)/20:4(5Z,8Z,11Z,14Z)); catalysed by CDP-diacylglycerol--glycerol-3-phosphate 3-phosphatidyltransferase, mitochondrial (PGS1); EC 2.7.8.5
7. Water + PGP(20:4(5Z,8Z,11Z,14Z)/20:4(5Z,8Z,11Z,14Z)) => Phosphate + PG(20:4(5Z,8Z,11Z,14Z)/20:4(5Z,8Z,11Z,14Z)); catalysed by Protein tyrosine phosphatase, mitochondrial 1 (PTPMT1)
8. CDP-DG(18:2(9Z,12Z)/16:0) + PG(20:4(5Z,8Z,11Z,14Z)/20:4(5Z,8Z,11Z,14Z)) => Cytidine monophosphate + CL(20:4(5Z,8Z,11Z,14Z)/20:4(5Z,8Z,11Z,14Z)/18:2(9Z,12Z)/16:0); catalysed by CRLS1 protein (CRLS1)

## Linked pathways
Glycolysis via Dihydroxyacetone phosphate

## Proteins
Glycerol-3-phosphate dehydrogenase [NAD(+)], cytoplasmic (GPD1, Q5EA88); Phosphatidate cytidylyltransferase 2 (CDS2, A0JNC1); Dihydroxyacetone phosphate acyltransferase (GNPAT, A4IF87); CDP-diacylglycerol--glycerol-3-phosphate 3-phosphatidyltransferase, mitochondrial (PGS1, Q2KJ28); CRLS1 protein (CRLS1, A5PJS7); Protein tyrosine phosphatase, mitochondrial 1 (PTPMT1, Q2NKZ7); 1-acyl-sn-glycerol-3-phosphate acyltransferase delta (AGPAT4, Q5E9R2)

## Metabolites
Arachidonyl-CoA; CDP-DG(18:2(9Z,12Z)/16:0); CDP-DG(20:4(5Z,8Z,11Z,14Z)/20:4(5Z,8Z,11Z,14Z)); CL(20:4(5Z,8Z,11Z,14Z)/20:4(5Z,8Z,11Z,14Z)/18:2(9Z,12Z)/16:0); Coenzyme A; Cytidine monophosphate; Cytidine triphosphate; Dihydroxyacetone phosphate; Glycerol 3-phosphate; Hydrogen Ion; LPA(20:4(5Z,8Z,11Z,14Z)/0:0); NAD; NADH; PA(20:4(5Z,8Z,11Z,14Z)/20:4(5Z,8Z,11Z,14Z)); PG(20:4(5Z,8Z,11Z,14Z)/20:4(5Z,8Z,11Z,14Z)); PGP(20:4(5Z,8Z,11Z,14Z)/20:4(5Z,8Z,11Z,14Z)); Phosphate; Pyrophosphate; Water

## Description
Cardiolipin (CL) is an important component of the inner mitochondrial membrane where it constitutes about 20% of the total lipid composition. It is essential for the optimal function of numerous enzymes that are involved in mitochondrial energy metabolism. (Wikipedia) Cardiolipin biosynthesis occurs mainly in the mitochondria, but there also exists an alternative synthesis route for CDP-diacylglycerol that takes place in the endoplasmic reticulum. This second route may supplement this pathway. All membrane-localized enzymes are coloured dark green in the image. First, dihydroxyacetone phosphate (or glycerone phosphate) from glycolysis is used by the cytosolic enzyme glycerol-3-phosphate dehydrogenase [NAD(+)] to synthesize sn-glycerol 3-phosphate. Second, the mitochondrial outer membrane enzyme glycerol-3-phosphate acyltransferase esterifies an acyl-group to the sn-1 position of sn-glycerol 3-phosphate to form 1-acyl-sn-glycerol 3-phosphate (lysophosphatidic acid or LPA). Third, the enzyme 1-acyl-sn-glycerol-3-phosphate acyltransferase converts LPA into phosphatidic acid (PA or 1,2-diacyl-sn-glycerol 3-phosphate) by esterifying an acyl-group to the sn-2 position of the glycerol backbone. PA is then transferred to the inner mitochondrial membrane to continue cardiolipin synthesis. Fourth, magnesium-dependent phosphatidate cytidylyltransferase catalyzes the conversion of PA into CDP-diacylglycerol. Fifth, CDP-diacylglycerol--glycerol-3-phosphate 3-phosphatidyltransferase synthesizes phosphatidylglycerophosphate (PGP). Sixth, phosphatidylglycerophosphatase and protein-tyrosine phosphatase dephosphorylates PGP to form phosphatidylglycerol (PG). Last, cardiolipin synthase catalyzes the synthesis of cardiolipin by transferring a phosphatidyl group from a second CDP-diacylglycerol to PG. It requires a divalent metal cation cofactor.